Citrate cycle (TCA cycle) in Mycoplasma mycoides subsp. mycoides SC (strain Gladysdale)
Subsystem of Path2Models BMID000000142485, a genome-scale metabolic model of Mycoplasma mycoides subsp. mycoides SC (strain Gladysdale). It holds 9 reactions and 5 genes.
The model assigns no subsystems; reactions are grouped by the KEGG pathway of their KEGG reaction, so a group may be only a fragment of its pathway. Arrows are two-way because the pipeline did not curate directions.

- H(+) + H(+) + pyruvate + Thiamine diphosphate <=> CO(2) + 2-Hydroxyethyl-ThPP in the intracellular. pyruvate:thiamin diphosphate acetaldehydetransferase (decarboxylating) (EC 1.2.4.1, 2.2.1.6, 4.1.1.1), encoded by MMS_A0298 or MMS_A0299 or MMS_A0300 or MMS_A0301 or MMS_A0596. KEGG R00014.
- H(+) + [Dihydrolipoyllysine-residue acetyltransferase] S-acetyldihydrolipoyllysine + Thiamine diphosphate <=> 2-Hydroxyethyl-ThPP + Enzyme N6-(lipoyl)lysine in the intracellular. R03270 (EC 1.2.4.1), encoded by MMS_A0298 or MMS_A0299 or MMS_A0300 or MMS_A0301 or MMS_A0596. KEGG R03270.
- H(+) + NADH(2-) + Enzyme N6-(lipoyl)lysine <=> dihydrolipoylprotein + NAD(+) in the intracellular. enzyme N6-(dihydrolipoyl)lysine:NAD+ oxidoreductase (EC 1.8.1.4), encoded by MMS_A0301 or MMS_A0596 or MMS_A0298 or MMS_A0299 or MMS_A0300. KEGG R07618.
- dihydrolipoylprotein + acetyl-CoA(4-) <=> CoA + [Dihydrolipoyllysine-residue acetyltransferase] S-acetyldihydrolipoyllysine in the intracellular. acetyl-CoA:enzyme N6-(dihydrolipoyl)lysine S-acetyltransferase (EC 2.3.1.12), encoded by MMS_A0300 or MMS_A0298 or MMS_A0299 or MMS_A0301 or MMS_A0596. KEGG R02569.
- dihydrolipoylprotein + succinyl-CoA(5-) <=> CoA + [Dihydrolipoyllysine-residue succinyltransferase] S-succinyldihydrolipoyllysine in the intracellular. succinyl-CoA:enzyme N6-(dihydrolipoyl)lysine S-succinyltransferase (EC 2.3.1.61), encoded by MMS_A0301 or MMS_A0596. KEGG R02570.
- [Dihydrolipoyllysine-residue succinyltransferase] S-succinyldihydrolipoyllysine + Thiamine diphosphate <=> 3-Carboxy-1-hydroxypropyl-ThPP + Enzyme N6-(lipoyl)lysine in the intracellular. R03316 (EC 1.2.4.2), encoded by MMS_A0301 or MMS_A0596. KEGG R03316.
- 2 H(+) + 2-oxoglutarate + Thiamine diphosphate <=> CO(2) + 3-Carboxy-1-hydroxypropyl-ThPP in the intracellular. R00621 (EC 1.2.4.2), encoded by MMS_A0301 or MMS_A0596. KEGG R00621.
- H(+) + CO(2) + reduced ferredoxin + acetyl-CoA(4-) <=> CoA + oxidized ferredoxin + pyruvate in the intracellular. pyruvate:ferredoxin 2-oxidoreductase (CoA-acetylating) (EC 1.2.7.-, 1.2.7.1), encoded by MMS_A0298 or MMS_A0299 or MMS_A0300 or MMS_A0301 or MMS_A0596. KEGG R01196.
- 2 H(+) + CO(2) + 2 reduced ferredoxin + succinyl-CoA(5-) <=> CoA + 2 oxidized ferredoxin + 2-oxoglutarate in the intracellular. 2-oxoglutarate:ferredoxin oxidoreductase (decarboxylating) (EC 1.2.7.3), encoded by MMS_A0301 or MMS_A0596. KEGG R01197.